m9-EX_T4hcinnm_e:2.02-EX_fer_e:1.4505Context_Model (extrevaro/e-merlin): TCA cycle
Organism: Pseudomonas putida KT2440
4 reactions and 4 genes.
The model file names no subsystems; reactions are grouped by the subsystem or pathway that their identifiers have in BiGG, VMH, KEGG or MetaCyc, so a group may be only a fragment of its pathway.

1. Pyruvate dehydrogenase (dihydrolipoamide dehydrogenase) reversible, EC 1.8.1, 1.8.1.4
   Dihydrolipoamide C8H17NOS2 + Nicotinamide adenine dinucleotide <=> H+ + Lipoamide C8H15NOS2 + Nicotinamide adenine dinucleotide - reduced  (cytosol)
   Genes: PP_4187 or PP_5366

2. Oxoglutarate dehydrogenase (lipoamide), EC 1.2.4.2
   2-Oxoglutarate + H+ + Lipoamide C8H15NOS2 <=> CO2 + S Succinyldihydrolipoamide C12H20NO4S2  (cytosol)
   Genes: PP_4189

3. Oxoglutarate dehydrogenase (dihydrolipoamide S-succinyltransferase), EC 2.3.1.61
   Coenzyme A + S Succinyldihydrolipoamide C12H20NO4S2 => Dihydrolipoamide C8H17NOS2 + Succinyl-CoA  (cytosol)
   Genes: PP_4188

4. Oxoglutarate dehydrogenase (dihydrolipoamide S-succinyltransferase), EC 2.3.1.61
   Coenzyme A + S Succinyldihydrolipoamide C12H20NO4S2 <=> Dihydrolipoamide C8H17NOS2 + Succinyl-CoA  (cytosol)
   Genes: PP_4188

Genes: PP_4187, PP_5366, PP_4188, PP_4189